One subsystem of Klebsiella pneumoniae MGH 78578 SEED model (ModelSEED/ProjectNotebooks), a genome-scale metabolic model of Klebsiella pneumoniae subsp. pneumoniae MGH 78578: 4 reactions and 4 genes.

reaction | equation | compartment | EC | gene rule | PMID
ATP:D-glucose 6-phosphotransferase | ATP + beta-D-Glucose <-> ADP + beta-D-Glucose 6-phosphate | cytosol | 2.7.1.1 | peg.2750 | -
ATP:alpha-D-glucose-1-phosphate adenyltransferase | ATP + Glucose-1-phosphate <-> PPi + ADPglucose | cytosol | 2.7.7.27 | peg.3838 | -
UTP:alpha-D-glucose-1-phosphate uridylyltransferase | UTP + Glucose-1-phosphate <-> PPi + UDP-glucose | cytosol | 2.7.7.9 | (peg.2219) or (peg.2519) | -
ATP:D-glucose 6-phosphotransferase | ATP + D-Glucose <-> ADP + D-glucose-6-phosphate | cytosol | 2.7.1.1 | peg.2750 | -

Subsystem: Sucrose Metabolism